One subsystem of blankName (saracardoso/Metabolic_Models), a genome-scale metabolic model of Homo sapiens: 63 reactions and 99 genes.

1. MAR06632, EC 1.1.1.300
   NADP+ + retinol -> H+ + NADPH + retinal  (endoplasmic reticulum)
   Genes: RDH11 or DHRS9 or RDH8 or RDH10 or RDH12 or DHRS3 Closed in the default model.

2. MAR06647, EC 1.2.1.36
   H2O + NAD+ + retinal -> 2 H+ + NADH + retinoate  (endoplasmic reticulum)
   Genes: ALDH1A2 or ALDH1A1

3. MAR06658, EC 1.14.14.1
   H+ + NADPH + O2 + retinoate -> 18-hydroxy-all-trans-retinoate + H2O + NADP+  (endoplasmic reticulum)
   Genes: CYP3A43 or CYP2D6 or CYP3A5 or CYP2C18 or CYP2E1 or CYP2J2 or CYP19A1 or CYP1B1 or CYP2C9 or CYP2C8 or CYP1A1 or CYP1A2 or CYP4B1 or CYP2U1 or CYP3A4 or CYP3A7 or CYP2C19 or CYP2S1 or CYP4F11 or CYP4Z1 or CYP4F12 or CYP4X1 or CYP4F8 or CYP2B6 or CYP2F1 or CYP2A13 or CYP2A7 or CYP2A6
   Evidence: PMID 12091498, 10823918

4. MAR06662
   13-cis-retinoate <-> retinoate  (endoplasmic reticulum)
   Evidence: PMID 9647871

5. MAR06701, EC 1.14.-.-
   H+ + NADPH + O2 + retinoate -> 4-hydroxy-all-trans-retinoate + H2O + NADP+  (endoplasmic reticulum)
   Genes: CYP26A1

6. MAR06703, EC 1.14.-.-
   4-hydroxy-all-trans-retinoate + H+ + NADPH + O2 -> 4-oxo-all-trans-retinoate + 2 H2O + NADP+  (endoplasmic reticulum)
   Genes: CYP26B1

7. MAR08713, EC 2.4.1.17
   retinoate + UDP-glucuronate -> retinoyl-glucuronide + UDP  (endoplasmic reticulum)
   Genes: UGT1A1 or UGT1A8 or UGT1A10

8. MAR06649, EC 1.14.14.1
   H+ + NADPH + O2 + retinal -> 4-OH-retinal + H2O + NADP+  (endoplasmic reticulum)
   Genes: CYP1A2
   Evidence: PMID 9647871

9. MAR06650
   retinal -> 9-cis-retinal  (endoplasmic reticulum)
   Genes: RBP2 or RBP1
   Evidence: PMID 9647871

10. MAR06652, EC 1.2.1.36
   9-cis-retinal + H2O + NAD+ <-> 9-cis-retinoate + 2 H+ + NADH  (endoplasmic reticulum)
   Genes: ALDH1A2 or ALDH1A1
   Evidence: PMID 11007799, 11279029, 10559215

11. MAR06660
   9-cis-retinoate -> retinoate  (endoplasmic reticulum)
   Evidence: PMID 9647871 Closed in the default model.

12. MAR06665, EC 1.14.-.-
   9-cis-retinoate + NADPH + O2 -> 4-oxo-9-cis-retinoate + H+ + H2O + NADP+  (endoplasmic reticulum)
   Genes: CYP26B1
   Evidence: PMID 12091498, 10823918

13. MAR06669, EC 2.4.1.17
   4-oxo-9-cis-retinoate + UDP-glucuronate -> 4-oxo-9-cis-retinoyl-beta-glucuronide + UDP  (endoplasmic reticulum)
   Genes: UGT2B10 or UGT2A3 or UGT2B28 or UGT3A1 or UGT2B4 or UGT1A6 or UGT3A2 or UGT2B7 or UGT2A1 or UGT2B15 or UGT2B17 or UGT2B11 or UGT1A5 or UGT1A9 or UGT1A1 or UGT1A8 or UGT1A10 or UGT1A3 or UGT1A7 or UGT1A4
   Evidence: PMID 8295481

14. MAR06654, EC 1.14.14.1
   9-cis-retinal + H+ + NADPH + O2 -> 4-OH-9-cis-retinal + H2O + NADP+  (endoplasmic reticulum)
   Genes: CYP1A2
   Evidence: PMID 9647871

15. MAR06656, EC 1.14.14.1
   4-OH-9-cis-retinal + H+ + NADPH + O2 -> 4-oxo-9-cis-retinal + 2 H2O + NADP+  (endoplasmic reticulum)
   Genes: CYP1A2

16. MAR06673
   13-cis-retinal <-> retinal  (endoplasmic reticulum)
   Evidence: PMID 9647871

17. MAR06633, EC 1.1.1.1, 1.1.1.105
   NAD+ + retinol -> H+ + NADH + retinal  (endoplasmic reticulum)
   Genes: HSD17B6 or RDH5 or ADHFE1 or SDR16C5 or ADH6 or ADH1A or ADH7 or ADH1B or ADH5 or ADH4 or ADH1C

18. MAR06636, EC 3.1.1.1, 3.1.1.3
   H2O + retinyl-ester -> H+ + retinol + fatty acid pool  (cytosol)
   Genes: PNPLA4 or LIPE or PNPLA3 or LIPG or AADAC or DAGLA or RBP4 or CES5A or DAGLB or LIPC or CEL or CES3 or CES2 or PNLIP or PNPLA2 or LIPF or PNLIPRP1 or CES1 or PNLIPRP3 or PNLIPRP2 Closed in the default model.

19. MAR06630, EC 1.1.1.300
   NADP+ + retinol -> H+ + NADPH + retinal  (cytosol)
   Genes: RDH11 or DHRS9 or RDH8 or RDH10 or RDH12 or DHRS3 Closed in the default model.

20. MAR06646, EC 1.2.1.36
   H2O + NAD+ + retinal -> 2 H+ + NADH + retinoate  (cytosol)
   Genes: ALDH1A2 or ALDH1A1 Closed in the default model.

21. MAR06657, EC 1.14.14.1
   H+ + NADPH + O2 + retinoate -> 18-hydroxy-all-trans-retinoate + H2O + NADP+  (cytosol)
   Genes: CYP3A43 or CYP2D6 or CYP3A5 or CYP2C18 or CYP2E1 or CYP2J2 or CYP19A1 or CYP1B1 or CYP2C9 or CYP2C8 or CYP1A1 or CYP1A2 or CYP4B1 or CYP2U1 or CYP3A4 or CYP3A7 or CYP2C19 or CYP2S1 or CYP4F11 or CYP4Z1 or CYP4F12 or CYP4X1 or CYP4F8 or CYP2B6 or CYP2F1 or CYP2A13 or CYP2A7 or CYP2A6
   Evidence: PMID 12091498, 10823918

22. MAR06700, EC 1.14.-.-
   H+ + NADPH + O2 + retinoate -> 4-hydroxy-all-trans-retinoate + H2O + NADP+  (cytosol)
   Genes: CYP26A1

23. MAR06702, EC 1.14.-.-
   4-hydroxy-all-trans-retinoate + H+ + NADPH + O2 -> 4-oxo-all-trans-retinoate + 2 H2O + NADP+  (cytosol)
   Genes: CYP26B1

24. MAR08698
   2 H+ + NADPH + retinoate -> H2O + NADP+ + retinal  (cytosol) Closed in the default model.

25. MAR06648, EC 1.14.14.1
   H+ + NADPH + O2 + retinal -> 4-OH-retinal + H2O + NADP+  (cytosol)
   Genes: CYP1A2
   Evidence: PMID 9647871

26. MAR06651
   retinal -> 11-cis-retinal  (cytosol)
   Genes: RBP2 or RBP1

27. MAR06638, EC 1.1.1.105
   11-cis-retinal + H+ + NADH -> 11-cis-retinol + NAD+  (cytosol)
   Genes: HSD17B6 or RDH5 or RDH16 or RLBP1 or DHRS4 or SDR16C5 or DHRS4L2 or RBP3 Closed in the default model.

28. MAR08711
   11-cis-retinol <-> retinol  (cytosol)

29. MAR06631, EC 1.1.1.1, 1.1.1.105
   NAD+ + retinol -> H+ + NADH + retinal  (cytosol)
   Genes: HSD17B6 or RDH5 or ADHFE1 or SDR16C5 or ADH6 or ADH1A or ADH7 or ADH1B or ADH5 or ADH4 or ADH1C

30. MAR06690
   APE + H+ + H2O <-> PE-LD pool + retinal  (cytosol)

31. MAR06691
   A2PE-H2 + H2O <-> APE + H+ + retinal  (cytosol)

32. MAR06634, EC 1.14.-.-
   NADPH + O2 + retinol -> 4-oxoretinol + H+ + H2O + NADP+  (cytosol)
   Genes: CYP26A1

33. MAR06641, EC 1.14.-.-
   H+ + NADPH + O2 + retinol -> 4-hydroxyvitamin A1 + H2O + NADP+  (cytosol)
   Genes: CYP26B1
   Evidence: PMID 9581846

34. MAR06643
   retinol -> 9-cis-retinol  (cytosol)
   Genes: RBP2 or RBP1

35. MAR06644, EC 1.1.1.105
   9-cis-retinal + H+ + NADH <-> 9-cis-retinol + NAD+  (cytosol)
   Genes: HSD17B6 or RDH5 or RDH16 or RLBP1 or DHRS4 or SDR16C5 or DHRS4L2 or RBP3

36. MAR06645
   retinol -> 13-cis-retinol  (cytosol)
   Genes: RBP2 or RBP1

37. MAR08710, EC 1.1.1.315
   13-cis-retinal + H+ + NADH <-> 13-cis-retinol + NAD+  (cytosol)
   Genes: RDH5

38. MAR08709, EC 1.1.1.105
   11-cis-retinal + H+ + NADPH -> 11-cis-retinol + NADP+  (cytosol)
   Genes: HSD17B6 or RDH5 or RDH16 or RLBP1 or DHRS4 or SDR16C5 or DHRS4L2 or RBP3 Closed in the default model.

39. MAR08700
   H+ + NADPH + O2 + retinoate -> 4-hydroxyretinoic acid + H2O + NADP+  (cytosol)
   Genes: CYP2J2 or CYP2C9 or CYP2C8 Closed in the default model.

40. MAR06637, EC 3.1.1.64
   H2O + retinyl-ester -> 11-cis-retinol + H+ + fatty acid pool  (cytosol)
   Genes: RPE65 Closed in the default model.

41. MAR06642, EC 1.14.-.-
   H+ + NADPH + O2 + retinol -> 4-hydroxyvitamin A1 + H2O + NADP+  (endoplasmic reticulum)
   Genes: CYP26B1
   Evidence: PMID 9581846

42. MAR06653, EC 1.14.14.1
   9-cis-retinal + H+ + NADPH + O2 -> 4-OH-9-cis-retinal + H2O + NADP+  (cytosol)
   Genes: CYP1A2
   Evidence: PMID 9647871

43. MAR06655, EC 1.14.14.1
   4-OH-9-cis-retinal + H+ + NADPH + O2 -> 4-oxo-9-cis-retinal + 2 H2O + NADP+  (cytosol)
   Genes: CYP1A2

44. MAR06659
   9-cis-retinoate -> retinoate  (cytosol)
   Evidence: PMID 9647871 Closed in the default model.

45. MAR06664, EC 1.14.-.-
   9-cis-retinoate + NADPH + O2 -> 4-oxo-9-cis-retinoate + H+ + H2O + NADP+  (cytosol)
   Genes: CYP26B1
   Evidence: PMID 12091498, 10823918

46. MAR06668, EC 2.4.1.17
   4-oxo-9-cis-retinoate + UDP-glucuronate <-> 4-oxo-9-cis-retinoyl-beta-glucuronide + UDP  (cytosol)
   Genes: UGT2B10 or UGT2A3 or UGT2B28 or UGT3A1 or UGT2B4 or UGT1A6 or UGT3A2 or UGT2B7 or UGT2A1 or UGT2B15 or UGT2B17 or UGT2B11 or UGT1A5 or UGT1A9 or UGT1A1 or UGT1A8 or UGT1A10 or UGT1A3 or UGT1A7 or UGT1A4
   Evidence: PMID 8295481

47. MAR06672
   13-cis-retinal -> retinal  (cytosol)
   Evidence: PMID 9647871 Closed in the default model.

48. MAR06674, EC 1.2.1.36
   13-cis-retinal + H2O + NAD+ -> 2 H+ + NADH + retinoate  (endoplasmic reticulum)
   Genes: ALDH1A2 or ALDH1A1
   Evidence: PMID 10559215 Closed in the default model.

49. MAR06675, EC 1.2.1.36
   13-cis-retinal + H2O + NAD+ -> 13-cis-retinoate + 2 H+ + NADH  (cytosol)
   Genes: ALDH1A2 or ALDH1A1
   Evidence: PMID 10559215, 11007799 Closed in the default model.

50. MAR06661
   13-cis-retinoate -> retinoate  (cytosol)
   Genes: GSTM1
   Evidence: PMID 9647871 Closed in the default model.

51. MAR06679, EC 2.4.1.17
   13-cis-retinoate + UDP-glucuronate -> 13-cis-retinoyl-glucuronide + UDP  (cytosol)
   Genes: UGT2B10 or UGT2A3 or UGT2B28 or UGT3A1 or UGT2B4 or UGT1A6 or UGT3A2 or UGT2B7 or UGT2A1 or UGT2B15 or UGT2B17 or UGT2B11 or UGT1A5 or UGT1A9 or UGT1A1 or UGT1A8 or UGT1A10 or UGT1A3 or UGT1A7 or UGT1A4
   Evidence: PMID 10702251

52. MAR06687, EC 1.14.-.-
   13-cis-retinoate + H+ + NADPH + O2 -> 5,8-epoxy-13-cis-retinoate + H2O + NADP+  (cytosol)
   Genes: CYP26B1
   Evidence: PMID 11221542

53. MAR06676, EC 1.2.1.36
   13-cis-retinal + H2O + NAD+ -> 13-cis-retinoate + 2 H+ + NADH  (endoplasmic reticulum)
   Genes: ALDH1A2 or ALDH1A1
   Evidence: PMID 10559215, 11007799 Closed in the default model.

54. MAR06680, EC 2.4.1.17
   13-cis-retinoate + UDP-glucuronate -> 13-cis-retinoyl-beta-D-glucuronide + UDP  (endoplasmic reticulum)
   Genes: UGT2B10 or UGT2A3 or UGT2B28 or UGT3A1 or UGT2B4 or UGT1A6 or UGT3A2 or UGT2B7 or UGT2A1 or UGT2B15 or UGT2B17 or UGT2B11 or UGT1A5 or UGT1A9 or UGT1A1 or UGT1A8 or UGT1A10 or UGT1A3 or UGT1A7 or UGT1A4
   Evidence: PMID 10702251

55. MAR06682, EC 1.14.-.-
   13-cis-retinoate + H+ + NADPH + O2 -> 4-oxo-13-cis-retinoate + H2O + NADP+  (endoplasmic reticulum)
   Genes: CYP26B1
   Evidence: PMID 12091498, 10823918

56. MAR08717, EC 2.4.1.17
   13-cis-retinoate + UDP-glucuronate -> 13-cis-retinoyl-glucuronide + UDP  (endoplasmic reticulum)
   Genes: UGT1A1 or UGT1A8 or UGT1A10 Closed in the default model.

57. MAR06677, EC 1.14.-.-
   13-cis-retinal + H+ + NADPH + O2 -> 4-OH-13-cis-retinal + H2O + NADP+  (cytosol)
   Genes: CYP26A1
   Evidence: PMID 9647871

58. MAR06678, EC 1.14.-.-
   13-cis-retinal + H+ + NADPH + O2 -> 4-OH-13-cis-retinal + H2O + NADP+  (endoplasmic reticulum)
   Genes: CYP26A1
   Evidence: PMID 9647871

59. MAR06692
   A2PE-H2 + FAD <-> A2PE + FADH2  (cytosol)

60. MAR06693
   A2PE + H2O <-> H+ + N-retinylidene-N-retinylethanolamine + phosphatidate-LD-PE pool  (cytosol)

61. MAR08697, EC 3.1.6.14
   beta-carotene + O2 -> 2 retinal  (cytosol)
   Genes: BCO1

62. MAR08699
   13-cis-retinal + H2O + NADP+ -> 13-cis-retinoate + 2 H+ + NADPH  (cytosol) Closed in the default model.

63. MAR08702
   9-cis-retinal -> retinal  (cytosol) Closed in the default model.

Genes: RDH11, DHRS9, RDH8, RDH10, RDH12, DHRS3, HSD17B6, RDH5, ADHFE1, SDR16C5, ADH6, ADH1A, ADH7, ADH1B, ADH5, ADH4, ADH1C, CYP26A1, PNPLA4, LIPE, PNPLA3, LIPG, AADAC, DAGLA, RBP4, CES5A, DAGLB, LIPC, CEL, CES3, CES2, PNLIP, PNPLA2, LIPF, PNLIPRP1, CES1, PNLIPRP3, PNLIPRP2, RPE65, RDH16, RLBP1, DHRS4, DHRS4L2, RBP3, CYP26B1, RBP2, RBP1, ALDH1A2, ALDH1A1, CYP1A2, CYP3A43, CYP2D6, CYP3A5, CYP2C18, CYP2E1, CYP2J2, CYP19A1, CYP1B1, CYP2C9, CYP2C8, CYP1A1, CYP4B1, CYP2U1, CYP3A4, CYP3A7, CYP2C19, CYP2S1, CYP4F11, CYP4Z1, CYP4F12, CYP4X1, CYP4F8, CYP2B6, CYP2F1, CYP2A13, CYP2A7, CYP2A6, GSTM1, UGT2B10, UGT2A3, UGT2B28, UGT3A1, UGT2B4, UGT1A6, UGT3A2, UGT2B7, UGT2A1, UGT2B15, UGT2B17, UGT2B11, UGT1A5, UGT1A9, UGT1A1, UGT1A8, UGT1A10, UGT1A3, UGT1A7, UGT1A4, BCO1

Subsystem: Retinol metabolism